One subsystem of 512314.0 (lanl/friendlyNets), a genome-scale metabolic model of uncultured Roseburia sp.: 8 reactions and 7 genes.
The model file names no subsystems; reactions are grouped by the subsystem or pathway that their identifiers have in BiGG, VMH, KEGG or MetaCyc, so a group may be only a fragment of its pathway.

1. 5,10-methylenetetrahydrofolate:NADP+ oxidoreductase, EC 1.5.1.5
   NADP + 5-10-Methylenetetrahydrofolate <-> 5-10-Methenyltetrahydrofolate + NADPH  (cytosol)
   Genes: SCI21005.1

2. 5,10-Methenyltetrahydrofolate 5-hydrolase(decyclizing), EC 3.5.4.9
   H2O + 5-10-Methenyltetrahydrofolate <-> H+ + 10-Formyltetrahydrofolate  (cytosol)
   Genes: SCI21005.1

3. rxn03005, EC 2.1.2.2
   N-Formyl-GAR + 2 H+ + Tetrahydrofolate <-> GAR + H2O + 5-10-Methenyltetrahydrofolate  (cytosol)
   Genes: SCI76393.1

4. S-Aminomethyldihydrolipoylprotein:(6S)-tetrahydrofolate aminomethyltransferase (ammonia-forming), EC 2.1.2.10
   H2O + 5-10-Methenyltetrahydrofolate <-> H+ + 5-Formyltetrahydrofolate  (cytosol)
   Genes: SCI76955.1

5. 5-Formyltetrahydrofolate cyclo-ligase (ADP-forming), EC 6.3.3.2
   5-Formyltetrahydrofolate + ATP -> ADP + Phosphate + 5-10-Methenyltetrahydrofolate  (cytosol)
   Genes: SCI25140.1

6. Formate:tetrahydrofolate ligase (ADP-forming), EC 6.3.4.3
   ATP + Formate + Tetrahydrofolate -> ADP + Phosphate + 10-Formyltetrahydrofolate  (cytosol)
   Genes: SCI20973.1

7. 5,6,7,8-Tetrahydrofolate:NADP+ oxidoreductase, EC 1.5.1.3
   NADP + Tetrahydrofolate <-> NADPH + H+ + Dihydrofolate  (cytosol)
   Genes: SCJ02889.1 or SCJ03964.1

8. Dihydrofolate:NADP+ oxidoreductase, EC 1.5.1.3
   Dihydrofolate + NADP <-> Folate + NADPH + H+  (cytosol)
   Genes: SCJ02889.1 or SCJ03964.1

Genes: SCI21005.1, SCI25140.1, SCI20973.1, SCI76393.1, SCI76955.1, SCJ02889.1, SCJ03964.1

Subsystem: One carbon pool by folate